One subsystem of Path2Models BMID000000141141, a genome-scale metabolic model of Agrobacterium radiobacter (strain K84 / ATCC BAA-868): 12 reactions and 27 genes.
The model assigns no subsystems; reactions are grouped by the KEGG pathway of their KEGG reaction, so a group may be only a fragment of its pathway. Arrows are two-way because the pipeline did not curate directions.

reaction | equation | compartment | EC | gene rule | PMID
trans-1,3-Dichloropropene chlorohydrolase | H2O + (E)-1,3-dichloropropene ⇌ H(+) + Cl(-) + 3-chloroprop-2-en-1-ol | intracellular | 3.8.1.5 | Arad_14216 | -
trans-3-Chloro-2-propene-1-ol:NAD+ oxidoreductase | H(+) + NADH(2-) + trans-3-Chloroallyl aldehyde ⇌ 3-chloroprop-2-en-1-ol + NAD(+) | intracellular | 1.1.1.1 | Arad_1406 or Arad_2510 or Arad_2774 or Arad_7565 | -
cis-3-chloro-2-propene-1-ol:NAD+ oxidoreductase | H(+) + NADH(2-) + cis-3-Chloroallyl aldehyde ⇌ cis-3-chloroprop-2-en-1-ol + NAD(+) | intracellular | 1.1.1.1 | Arad_1406 or Arad_2510 or Arad_2774 or Arad_7565 | -
cis-1,3-Dichloropropene chlorohydrolase | H2O + (Z)-1,3-dichloropropene ⇌ H(+) + Cl(-) + cis-3-chloroprop-2-en-1-ol | intracellular | 3.8.1.5 | Arad_14216 | -
Chloroacetic acid halidohydrolase | H(+) + glycolate + Cl(-) ⇌ chloroacetate + H2O | intracellular | 3.8.1.10, 3.8.1.2, 3.8.1.3, 3.8.1.9 | Arad_1279 or Arad_4272 or Arad_9176 or MetaCyc_GHU8_3900_MONOMER or MetaCyc_GHU8_5548_MONOMER or MetaCyc_GHU8_5551_MONOMER or MetaCyc_GHU8_3314_MONOMER | -
Chloroacetaldehyde:NAD+ oxidoreductase | 2 H(+) + NADH(2-) + chloroacetate ⇌ chloroacetaldehyde + H2O + NAD(+) | intracellular | 1.2.1.-, 1.2.1.3 | Arad_12216 or Arad_3352 or Arad_4484 or Arad_7022 or Arad_7039 or Arad_8238 or Arad_9168 or Arad_9724 or MetaCyc_GHU8_4062_MONOMER | -
Formaldehyde:NAD+ oxidoreductase | H2O + formaldehyde + NAD(+) ⇌ 2 H(+) + NADH(2-) + formate | intracellular | 1.2.1.22, 1.2.1.24, 1.2.1.3, 1.2.1.32, 1.2.1.46, 1.5.1.12 | Arad_8050 or MetaCyc_GHU8_4688_MONOMER | -
toluene dioxygenase | 5 H(+) + 2 formate + 3 Cl(-) + NAD(+) ⇌ H(+) + NADH(2-) + trichloroethene + 2 H2O + dioxygen | intracellular | 1.14.12.11 | Arad_1563 or Arad_9582 or Arad_9583 | -
toluene dioxygenase | 4 H(+) + 3 Cl(-) + glyoxylate + NAD(+) ⇌ H(+) + NADH(2-) + trichloroethene + H2O + dioxygen | intracellular | 1.14.12.11 | Arad_1563 or Arad_9582 or Arad_9583 | -
1,2-Dichloroethane halidohydrolase | H2O + 1,2-dichloroethane ⇌ H(+) + 2-chloroethanol + Cl(-) | intracellular | 3.8.1.5 | Arad_14216 or MetaCyc_GHU8_6764_MONOMER | -
R05237 | H2O + trans-3-Chloroallyl aldehyde ⇌ 2 H(+) + 3-chloroacrylate | intracellular | 1.2.1.3 | Arad_12216 or Arad_3352 or Arad_4484 or Arad_7022 or Arad_7039 or Arad_8238 or Arad_9168 or Arad_9724 | -
R05238 | H2O + cis-3-Chloroallyl aldehyde ⇌ 2 H(+) + cis-3-Chloroacrylic acid | intracellular | 1.2.1.3 | Arad_12216 or Arad_3352 or Arad_4484 or Arad_7022 or Arad_7039 or Arad_8238 or Arad_9168 or Arad_9724 | -

Genes: Arad_1279, Arad_4272, Arad_9176, MetaCyc_GHU8_3900_MONOMER, MetaCyc_GHU8_5548_MONOMER, MetaCyc_GHU8_5551_MONOMER, MetaCyc_GHU8_3314_MONOMER, Arad_14216, Arad_1406, Arad_2510, Arad_2774, Arad_7565, Arad_12216, Arad_3352, Arad_4484, Arad_7022, Arad_7039, Arad_8238, Arad_9168, Arad_9724, Arad_8050, MetaCyc_GHU8_4688_MONOMER, MetaCyc_GHU8_6764_MONOMER, MetaCyc_GHU8_4062_MONOMER, Arad_1563, Arad_9582, Arad_9583

Subsystem: Chloroalkane and chloroalkene degradation